# Microbial metabolism in diverse environments - Roseomonas marmotae (part 2 of 2)
KEGG pathway rmt01120
Organism: Roseomonas marmotae (Prokaryotes > Bacteria > Alphaproteobacteria > Roseomonas)
The steps and any description are KEGG's general ones. This genome's genes are matched to them by orthology.
Only part of this genome's gene assignments is listed here.

Further reactions:
* Pyruvate <=> Acetyl-CoA. Pyruvate + CoA + NAD+ <=> Acetyl-CoA + CO2 + NADH + H+ (R00209, EC 1.2.1.104). Catalysed by pyruvate dehydrogenase E1 component subunit alpha: pdhA (IAI58_10495); pyruvate dehydrogenase E1 component subunit beta: IAI58_10490; pyruvate dehydrogenase E1 component: IAI58_05760; dihydrolipoyl dehydrogenase: IAI58_05680, lpdA (IAI58_10475); pyruvate dehydrogenase E2 component (dihydrolipoyllysine-residue acetyltransferase): IAI58_10485.
* Pyruvate + Succinate semialdehyde <=> 2,4-Dihydroxyhept-2-enedioate. Succinate semialdehyde + Pyruvate <=> 2,4-Dihydroxyhept-2-enedioate (R01647, EC 4.1.2.52). Catalysed by 4-hydroxy-2-oxoheptanedioate aldolase: IAI58_01965.
* Succinate semialdehyde <=> Succinate. Succinate semialdehyde + NAD+ + H2O <=> Succinate + NADH + H+ (R00713, EC 1.2.1.16). Catalysed by succinate-semialdehyde dehydrogenase / glutarate-semialdehyde dehydrogenase: IAI58_11830, IAI58_13780.
* Succinate semialdehyde <=> Succinate. Succinate semialdehyde + NADP+ + H2O <=> Succinate + NADPH + H+ (R00714, EC 1.2.1.16, 1.2.1.79). Catalysed by succinate-semialdehyde dehydrogenase / glutarate-semialdehyde dehydrogenase: IAI58_11830, IAI58_13780.
* (S)-3-Hydroxybutanoyl-CoA <=> Acetoacetyl-CoA. (S)-3-Hydroxybutanoyl-CoA + NADP+ <=> Acetoacetyl-CoA + NADPH + H+ (R01976, EC 1.1.1.157). Catalysed by 3-hydroxybutyryl-CoA dehydrogenase: IAI58_06590.
* Adipyl-CoA <=> 5-Carboxy-2-pentenoyl-CoA. Adipyl-CoA + FAD <=> 5-Carboxy-2-pentenoyl-CoA + FADH2 (R06943, EC 1.3.99.-). Catalysed by acyl-CoA dehydrogenase: IAI58_15615.
* L-Glutamate <=> L-Glutamine. 2 L-Glutamate + NADP+ <=> L-Glutamine + 2-Oxoglutarate + NADPH + H+ (R00114, EC 1.4.1.13). Catalysed by glutamate synthase (NADPH) large chain: gltB; glutamate synthase (NADPH) small chain: IAI58_16390.
* L-Glutamate <=> 2-Oxoglutarate. L-Glutamate + NAD+ + H2O <=> 2-Oxoglutarate + Ammonia + NADH + H+ (R00243, EC 1.4.1.2). Catalysed by glutamate dehydrogenase: IAI58_03435.
* 2-Oxoglutarate <=> Succinyl-CoA. 2-Oxoglutarate + CoA + NAD+ <=> Succinyl-CoA + CO2 + NADH + H+ (R08549, EC 1.2.1.105). Catalysed by 2-oxoglutarate dehydrogenase E1 component: IAI58_05665; dihydrolipoyl dehydrogenase: IAI58_05680, lpdA; 2-oxoglutarate dehydrogenase E2 component (dihydrolipoamide succinyltransferase): odhB (IAI58_05670), IAI58_14675.
* 4-Aminobutanoate <=> Succinate semialdehyde. 4-Aminobutanoate + 2-Oxoglutarate <=> Succinate semialdehyde + L-Glutamate (R01648, EC 2.6.1.19). Catalysed by 4-aminobutyrate aminotransferase: gabT (IAI58_04660).
* 4-Aminobutanoate <=> Succinate semialdehyde. 4-Aminobutanoate + Pyruvate <=> Succinate semialdehyde + L-Alanine (R10178, EC 2.6.1.96). Catalysed by 4-aminobutyrate---pyruvate transaminase: IAI58_02400.
* L-Glutamate <=> L-Glutamyl-tRNA(Glu). tRNA(Glu) + L-Glutamate + ATP <=> L-Glutamyl-tRNA(Glu) + Diphosphate + AMP (R05578, EC 6.1.1.17). Catalysed by glutamyl-tRNA synthetase: IAI58_09255, IAI58_10395.
* 5-Aminolevulinate <=> Porphobilinogen. 2 5-Aminolevulinate <=> Porphobilinogen + 2 H2O (R00036, EC 4.2.1.24). Catalysed by porphobilinogen synthase: hemB (IAI58_10085).
* Porphobilinogen <=> Hydroxymethylbilane. 4 Porphobilinogen + H2O <=> Hydroxymethylbilane + 4 Ammonia (R00084, EC 2.5.1.61). Catalysed by hydroxymethylbilane synthase: hemC (IAI58_07640), hemC (IAI58_08715).
* Hydroxymethylbilane <=> Uroporphyrinogen III. Hydroxymethylbilane <=> Uroporphyrinogen III + H2O (R03165, EC 4.2.1.75). Catalysed by uroporphyrinogen-III synthase: IAI58_07645.
* Uroporphyrinogen III <=> Precorrin 2. 2 S-Adenosyl-L-methionine + Uroporphyrinogen III <=> 2 S-Adenosyl-L-homocysteine + Precorrin 2 (R03194, EC 2.1.1.107). Catalysed by uroporphyrin-III C-methyltransferase: cobA (IAI58_02735).
* Isocitrate <=> Glyoxylate. Isocitrate <=> Succinate + Glyoxylate (R00479, EC 4.1.3.1). Catalysed by isocitrate/methylisocitrate lyase: aceA.
* 3-Phospho-D-glycerate <=> 3-Phosphonooxypyruvate. 3-Phospho-D-glycerate + NAD+ <=> 3-Phosphonooxypyruvate + NADH + H+ (R01513, EC 1.1.1.95). Catalysed by D-3-phosphoglycerate dehydrogenase / 2-oxoglutarate reductase: serA (IAI58_05075), IAI58_08295, IAI58_09075, IAI58_19770.
* Glycerone phosphate <=> Methylglyoxal. Glycerone phosphate <=> Methylglyoxal + Orthophosphate (R01016, EC 4.2.3.3). Catalysed by methylglyoxal synthase: IAI58_08310.
* D-Ribose 5-phosphate <=> 5-Phospho-alpha-D-ribose 1-diphosphate. ATP + D-Ribose 5-phosphate <=> AMP + 5-Phospho-alpha-D-ribose 1-diphosphate (R01049, EC 2.7.6.1). Catalysed by ribose-phosphate pyrophosphokinase: IAI58_14450.
* D-Lysine <=> 6-Amino-2-oxohexanoate. D-Lysine + 2-Oxo acid <=> 6-Amino-2-oxohexanoate + D-Amino acid (R02851, EC 2.6.1.21). Catalysed by D-alanine transaminase: IAI58_11200.
* L-Serine <=> O-Acetyl-L-serine. L-Serine + Acetyl-CoA <=> O-Acetyl-L-serine + CoA (R00586, EC 2.3.1.30). Catalysed by serine O-acetyltransferase: cysE (IAI58_08450).
* Hydrogen sulfide + O-Acetyl-L-serine <=> Acetate + L-Cysteine. O-Acetyl-L-serine + Hydrogen sulfide <=> L-Cysteine + Acetate (R00897, EC 2.5.1.47). Catalysed by cysteine synthase: IAI58_00865, cysK (IAI58_21930).
* L-Serine <=> 5,10-Methylenetetrahydromethanopterin. L-Serine + 5,6,7,8-Tetrahydromethanopterin <=> 5,10-Methylenetetrahydromethanopterin + Glycine + H2O (R09099, EC 2.1.2.1). Catalysed by glycine hydroxymethyltransferase: IAI58_10095.
* 2-Phospho-D-glycerate <=> 3-Phospho-D-glycerate (R01518, EC 5.4.2.11, 5.4.2.12). Catalysed by 2,3-bisphosphoglycerate-independent phosphoglycerate mutase: IAI58_14840; 2,3-bisphosphoglycerate-dependent phosphoglycerate mutase: IAI58_14465.
* alpha-D-Glucose 6-phosphate <=> beta-D-Fructose 6-phosphate (R02740, EC 5.3.1.9). Catalysed by glucose-6-phosphate isomerase: pgi.
* Homogentisate <=> 4-Maleylacetoacetate. Homogentisate + Oxygen <=> 4-Maleylacetoacetate (R02519, EC 1.13.11.5). Catalysed by homogentisate 1,2-dioxygenase: IAI58_20085.
* 4-Maleylacetoacetate <=> 4-Fumarylacetoacetate (R03181, EC 5.2.1.2). Catalysed by maleylacetoacetate isomerase: maiA (IAI58_00785), maiA (IAI58_20095).
* Benzene-1,2,4-triol <=> 2-Maleylacetate. Benzene-1,2,4-triol + Oxygen <=> 2-Maleylacetate (R03891, EC 1.13.11.37). Catalysed by hydroxyquinol 1,2-dioxygenase: IAI58_06025.
* Benzene-1,2,4-triol <=> 3-Hydroxy-cis,cis-muconate. Benzene-1,2,4-triol + Oxygen <=> 3-Hydroxy-cis,cis-muconate (R04061, EC 1.13.11.37). Catalysed by hydroxyquinol 1,2-dioxygenase: IAI58_06025.
* 3-Fumarylpyruvate <=> Fumarate + Pyruvate. 3-Fumarylpyruvate + H2O <=> Fumarate + Pyruvate (R01085, EC 3.7.1.20). Catalysed by fumarylpyruvate hydrolase: IAI58_21480.
* 3,4-Dihydroxybenzoate <=> 3-Carboxy-cis,cis-muconate. 3,4-Dihydroxybenzoate + Oxygen <=> 3-Carboxy-cis,cis-muconate (R01631, EC 1.13.11.3). Catalysed by protocatechuate 3,4-dioxygenase, alpha subunit: pcaG (IAI58_20345); protocatechuate 3,4-dioxygenase, beta subunit: pcaH (IAI58_20350).
* Formate <=> CO2. Formate + NAD+ <=> H+ + CO2 + NADH (R00519, EC 1.17.1.9). Catalysed by formate dehydrogenase major subunit: IAI58_02970, fdhF (IAI58_19615); formate dehydrogenase iron-sulfur subunit: IAI58_02975; formate dehydrogenase subunit gamma: IAI58_02980; formate dehydrogenase beta subunit: IAI58_19620.
* 4-Hydroxybenzoate <=> 3,4-Dihydroxybenzoate. 4-Hydroxybenzoate + Oxygen + NADPH + H+ <=> 3,4-Dihydroxybenzoate + NADP+ + H2O (R01298, EC 1.14.13.2). Catalysed by p-hydroxybenzoate 3-monooxygenase: pobA (IAI58_08750).
* 2,3-Dihydroxytoluene <=> 2-Hydroxy-6-keto-2,4-heptadienoate. 2,3-Dihydroxytoluene + Oxygen <=> 2-Hydroxy-6-keto-2,4-heptadienoate (R04089, EC 1.13.11.2). Catalysed by catechol 2,3-dioxygenase: IAI58_02755.
* Methylitaconate <=> 2,3-Dimethylmaleate (R03070, EC 5.3.3.6). Catalysed by methylitaconate Delta-isomerase: IAI58_22170.
* Formaldehyde <=> S-(Hydroxymethyl)glutathione. Glutathione + Formaldehyde <=> S-(Hydroxymethyl)glutathione (R06982, EC 4.4.1.22). Catalysed by S-(hydroxymethyl)glutathione synthase: gfa (IAI58_19635).
* S-(Hydroxymethyl)glutathione <=> S-Formylglutathione. S-(Hydroxymethyl)glutathione + NAD+ <=> S-Formylglutathione + NADH + H+ (R06983, EC 1.1.1.284). Catalysed by S-(hydroxymethyl)glutathione dehydrogenase / alcohol dehydrogenase: IAI58_19625.
* 2-Dehydro-3-deoxy-D-gluconate <=> (4S)-4,6-Dihydroxy-2,5-dioxohexanoate. 2-Dehydro-3-deoxy-D-gluconate + NAD+ <=> (4S)-4,6-Dihydroxy-2,5-dioxohexanoate + NADH + H+ (R01542, EC 1.1.1.127). Catalysed by 2-dehydro-3-deoxy-D-gluconate 5-dehydrogenase: IAI58_07975.
* L-Aspartate 4-semialdehyde <=> (2S,4S)-4-Hydroxy-2,3,4,5-tetrahydrodipicolinate. L-Aspartate 4-semialdehyde + Pyruvate <=> (2S,4S)-4-Hydroxy-2,3,4,5-tetrahydrodipicolinate + H2O (R10147, EC 4.3.3.7). Catalysed by 4-hydroxy-tetrahydrodipicolinate synthase: IAI58_02375, IAI58_10015, IAI58_10300.
* 3-Hydroxypimeloyl-CoA <=> 3-Oxopimeloyl-CoA. 3-Hydroxypimeloyl-CoA + NAD+ <=> 3-Oxopimeloyl-CoA + NADH + H+ (R05305, EC 1.1.1.35). Catalysed by 3-hydroxyacyl-CoA dehydrogenase: IAI58_14715.
* Xanthine <=> Urate. Xanthine + NAD+ + H2O <=> Urate + NADH + H+ (R02103, EC 1.17.1.4). Catalysed by xanthine dehydrogenase YagR molybdenum-binding subunit: IAI58_18350, IAI58_19495; xanthine dehydrogenase YagS FAD-binding subunit: IAI58_18345, IAI58_19500; xanthine dehydrogenase small subunit: IAI58_05050; xanthine dehydrogenase YagT iron-sulfur-binding subunit: IAI58_18340, IAI58_19505.
* 5-Hydroxyisourate <=> 5-Hydroxy-2-oxo-4-ureido-2,5-dihydro-1H-imidazole-5-carboxylate. 5-Hydroxyisourate + H2O <=> 5-Hydroxy-2-oxo-4-ureido-2,5-dihydro-1H-imidazole-5-carboxylate (R06601, EC 3.5.2.17). Catalysed by 5-hydroxyisourate hydrolase: uraH (IAI58_13235).
* (S)-Allantoin <=> Allantoate. (S)-Allantoin + H2O <=> Allantoate (R02425, EC 3.5.2.5). Catalysed by allantoinase: IAI58_08270; allantoinase: puuE (IAI58_08970).
* Urea <=> HCO3- + Ammonia. Urea + 2 H2O <=> HCO3- + 2 Ammonia (R13420, EC 3.5.1.5). Catalysed by urease subunit alpha: ureC (IAI58_01310), IAI58_19415; urease subunit beta: IAI58_01305, IAI58_19410; urease subunit gamma: IAI58_01300, IAI58_19405.
* Ammonia <=> L-Glutamine. ATP + L-Glutamate + Ammonia <=> ADP + Orthophosphate + L-Glutamine (R00253, EC 6.3.1.2). Catalysed by glutamine synthetase: glnA (IAI58_12340).
* (S)-Allantoin <=> (R)(-)-Allantoin (R03925, EC 5.1.99.3). Catalysed by allantoin racemase: IAI58_14115.
* Urate <=> 5-Hydroxyisourate. Urate + NADH + H+ + Oxygen <=> 5-Hydroxyisourate + NAD+ + H2O (R09514, EC 1.14.13.113). Catalysed by FAD-dependent urate hydroxylase: IAI58_06535, IAI58_13240.
* Acrylic acid <=> Acrylamide. Acrylic acid + Ammonia <=> Acrylamide + H2O (R05551, EC 3.5.1.4). Catalysed by amidase: IAI58_00920, IAI58_14305, IAI58_20230.
* Acrylamide <=> Acrylonitrile. Acrylamide <=> Acrylonitrile + H2O (R05379, EC 4.2.1.84). Catalysed by nitrile hydratase subunit alpha: nthA (IAI58_21900); nitrile hydratase subunit beta: nthB (IAI58_21895).
* 3'-Phosphoadenylyl sulfate <=> Adenylyl sulfate. 3'-Phosphoadenylyl sulfate + H2O <=> Adenylyl sulfate + Orthophosphate (R00508, EC 3.1.3.7). Catalysed by 3'(2'), 5'-bisphosphate nucleotidase: cysQ (IAI58_00135).
* O-Succinyl-L-homoserine + Hydrogen sulfide <=> L-Homocysteine + Succinate (R01288, EC 2.5.1.-). Catalysed by O-succinylhomoserine sulfhydrylase: metZ (IAI58_20660).
* 3-Oxoadipate <=> 3-Oxoadipyl-CoA. Succinyl-CoA + 3-Oxoadipate <=> Succinate + 3-Oxoadipyl-CoA (R02990, EC 2.8.3.6). Catalysed by 3-oxoadipate CoA-transferase, alpha subunit: IAI58_21025; 3-oxoadipate CoA-transferase, beta subunit: IAI58_21020.
* Thiosulfate <=> Sulfite. Thiosulfate + Cyanide ion <=> Sulfite + Thiocyanate (R01931, EC 2.8.1.1). Catalysed by thiosulfate/3-mercaptopyruvate sulfurtransferase: IAI58_14045.
* Parapyruvate <=> Pyruvate. Parapyruvate <=> 2 Pyruvate (R00008, EC 4.1.3.17). Catalysed by 4-hydroxy-4-methyl-2-oxoglutarate aldolase: IAI58_16145, IAI58_21075.
* D-Glucose 1-phosphate <=> UDP-glucose. UTP + D-Glucose 1-phosphate <=> Diphosphate + UDP-glucose (R00289, EC 2.7.7.9). Catalysed by UTP--glucose-1-phosphate uridylyltransferase: galU (IAI58_16645).
* UDP-glucose <=> UDP-glucuronate. UDP-glucose + H2O + 2 NAD+ <=> UDP-glucuronate + 2 NADH + 2 H+ (R00286, EC 1.1.1.22). Catalysed by UDPglucose 6-dehydrogenase: IAI58_16650.
* 4-Carboxy-4-hydroxy-2-oxoadipate <=> Pyruvate + Oxaloacetate. 4-Carboxy-4-hydroxy-2-oxoadipate <=> Oxaloacetate + Pyruvate (R00350, EC 4.1.3.17). Catalysed by 4-hydroxy-4-methyl-2-oxoglutarate aldolase: IAI58_16145, IAI58_21075.
* O-Phospho-L-serine <=> L-Serine. O-Phospho-L-serine + H2O <=> L-Serine + Orthophosphate (R00582, EC 3.1.3.3). Catalysed by phosphoserine phosphatase: serB (IAI58_08915).
* (R)-Lactate <=> Pyruvate. (R)-Lactate + NAD+ <=> Pyruvate + NADH + H+ (R00704, EC 1.1.1.28). Catalysed by D-lactate dehydrogenase: IAI58_21465.
* Ethanol <=> Acetaldehyde. Ethanol + NAD+ <=> Acetaldehyde + NADH + H+ (R00754, EC 1.1.1.1). Catalysed by S-(hydroxymethyl)glutathione dehydrogenase / alcohol dehydrogenase: IAI58_19625; alcohol dehydrogenase, propanol-preferring: IAI58_02655.
* D-Fructose 1-phosphate <=> Glycerone phosphate. D-Fructose 1-phosphate <=> Glycerone phosphate + D-Glyceraldehyde (R02568, EC 4.1.2.13). Catalysed by fructose-bisphosphate aldolase, class II: fbaA; fructose-bisphosphate aldolase, class I: IAI58_12070.
* alpha-D-Glucose <=> beta-D-Glucose (R01602, EC 5.1.3.3). Catalysed by aldose 1-epimerase: IAI58_15425.
* beta-D-Glucose <=> D-Glucono-1,5-lactone. beta-D-Glucose + NAD+ <=> D-Glucono-1,5-lactone + NADH + H+ (R01520, EC 1.1.1.47). Catalysed by glucose 1-dehydrogenase: IAI58_20580.
* D-Glucono-1,5-lactone <=> D-Gluconic acid. D-Glucono-1,5-lactone + H2O <=> D-Gluconic acid (R01519, EC 3.1.1.17). Catalysed by gluconolactonase: IAI58_00445, IAI58_02045, IAI58_04950, IAI58_17355, IAI58_22530.
* beta-D-Glucose <=> D-Glucono-1,5-lactone. beta-D-Glucose + NADP+ <=> D-Glucono-1,5-lactone + NADPH + H+ (R01521, EC 1.1.1.47). Catalysed by glucose 1-dehydrogenase: IAI58_20580.
* beta-D-Glucose <=> beta-D-Glucose 6-phosphate. ATP + beta-D-Glucose <=> ADP + beta-D-Glucose 6-phosphate (R01600, EC 2.7.1.2). Catalysed by glucokinase: glk (IAI58_20480).
* alpha-D-Glucose <=> alpha-D-Glucose 6-phosphate. ATP + alpha-D-Glucose <=> ADP + alpha-D-Glucose 6-phosphate (R01786, EC 2.7.1.2). Catalysed by glucokinase: glk.
* Benzoyl phosphate <=> Benzoate. Benzoyl phosphate + H2O <=> Benzoate + Orthophosphate (R01421, EC 3.6.1.7). Catalysed by acylphosphatase: IAI58_06575.
* Pyridoxamine <=> Pyridoxal. Pyridoxamine + H2O + Oxygen <=> Pyridoxal + Ammonia + Hydrogen peroxide (R01710, EC 1.4.3.5). Catalysed by pyridoxamine 5'-phosphate oxidase: pdxH (IAI58_15390).
* Pyridoxine <=> Pyridoxal. Pyridoxine + Oxygen <=> Pyridoxal + Hydrogen peroxide (R01711, EC 1.4.3.5). Catalysed by pyridoxamine 5'-phosphate oxidase: pdxH.
* L-Homoserine <=> O-Phospho-L-homoserine. ATP + L-Homoserine <=> ADP + O-Phospho-L-homoserine (R01771, EC 2.7.1.39). Catalysed by homoserine kinase type II: IAI58_15015.
* O-Phospho-L-homoserine <=> L-Threonine. O-Phospho-L-homoserine + H2O <=> L-Threonine + Orthophosphate (R01466, EC 4.2.3.1). Catalysed by threonine synthase: IAI58_05740, IAI58_06385.
* L-Threonine <=> Glycine. L-Threonine <=> Glycine + Acetaldehyde (R00751, EC 4.1.2.48). Catalysed by threonine aldolase: IAI58_10455.
* L-Homoserine <=> L-Aspartate 4-semialdehyde. L-Homoserine + NAD+ <=> L-Aspartate 4-semialdehyde + NADH + H+ (R01773, EC 1.1.1.3). Catalysed by homoserine dehydrogenase: IAI58_13070.
* L-Homoserine <=> L-Aspartate 4-semialdehyde. L-Homoserine + NADP+ <=> L-Aspartate 4-semialdehyde + NADPH + H+ (R01775, EC 1.1.1.3). Catalysed by homoserine dehydrogenase: IAI58_13070.
* L-Homoserine <=> O-Succinyl-L-homoserine. Succinyl-CoA + L-Homoserine <=> CoA + O-Succinyl-L-homoserine (R01777, EC 2.3.1.46). Catalysed by homoserine O-acetyltransferase/O-succinyltransferase: IAI58_06640, IAI58_08020, IAI58_13190, IAI58_15980.
* (S)-Lactate <=> Pyruvate. (S)-Lactate + NAD+ <=> Pyruvate + NADH + H+ (R00703, EC 1.1.1.27). Catalysed by L-lactate dehydrogenase: IAI58_20475.
* 2-Dehydro-3-deoxy-L-rhamnonate <=> 2,4-Diketo-3-deoxy-L-fuconate. 2-Dehydro-3-deoxy-L-rhamnonate + NAD+ <=> 2,4-Diketo-3-deoxy-L-fuconate + NADH + H+ (R11339, EC 1.1.1.401). Catalysed by 2-dehydro-3-deoxy-L-rhamnonate dehydrogenase (NAD+): IAI58_20555.
* 2,4-Diketo-3-deoxy-L-fuconate <=> (S)-Lactate. 2,4-Diketo-3-deoxy-L-fuconate + H2O <=> (S)-Lactate + Pyruvate (R10691, EC 3.7.1.26). Catalysed by 2,4-didehydro-3-deoxy-L-rhamnonate hydrolase: IAI58_01335.
* epsilon-Caprolactone <=> 6-Hydroxyhexanoic acid. epsilon-Caprolactone + H2O <=> 6-Hydroxyhexanoic acid (R03751, EC 3.1.1.17). Catalysed by gluconolactonase: IAI58_00445, IAI58_02045, IAI58_04950, IAI58_17355, IAI58_22530.
* 4-Hydroxyphenylacetate <=> 3,4-Dihydroxyphenylacetate. 4-Hydroxyphenylacetate + Oxygen + NADH + H+ <=> 3,4-Dihydroxyphenylacetate + NAD+ + H2O (R02698, EC 1.14.14.9). Catalysed by flavin reductase (NADH): IAI58_07695.
* N-Succinyl-LL-2,6-diaminoheptanedioate <=> LL-2,6-Diaminoheptanedioate. N-Succinyl-LL-2,6-diaminoheptanedioate + H2O <=> Succinate + LL-2,6-Diaminoheptanedioate (R02734, EC 3.5.1.18). Catalysed by succinyl-diaminopimelate desuccinylase: IAI58_10860, dapE (IAI58_11730).
* LL-2,6-Diaminoheptanedioate <=> meso-2,6-Diaminoheptanedioate (R02735, EC 5.1.1.7). Catalysed by diaminopimelate epimerase: IAI58_00745.
* meso-2,6-Diaminoheptanedioate <=> L-Lysine. meso-2,6-Diaminoheptanedioate <=> L-Lysine + CO2 (R00451, EC 4.1.1.20). Catalysed by diaminopimelate decarboxylase: lysA (IAI58_14275).
* D-Fructose <=> D-Fructose 1-phosphate. Protein N(pi)-phospho-L-histidine + D-Fructose <=> Protein histidine + D-Fructose 1-phosphate (R03232, EC 2.7.1.202). Catalysed by fructose PTS system EIIBC or EIIC component: IAI58_11375.
* 2-Carboxy-2,5-dihydro-5-oxofuran-2-acetate <=> 3-Carboxy-cis,cis-muconate (R03307, EC 5.5.1.2). Catalysed by 3-carboxy-cis,cis-muconate cycloisomerase: IAI58_20340.
* 2-Carboxy-2,5-dihydro-5-oxofuran-2-acetate <=> 2-Oxo-2,3-dihydrofuran-5-acetate. 2-Carboxy-2,5-dihydro-5-oxofuran-2-acetate <=> 2-Oxo-2,3-dihydrofuran-5-acetate + CO2 (R03470, EC 4.1.1.44). Catalysed by 4-carboxymuconolactone decarboxylase: IAI58_04030, IAI58_17735; 3-oxoadipate enol-lactonase / 4-carboxymuconolactone decarboxylase: pcaD.
* D-Allose 6-phosphate <=> D-Allulose 6-phosphate (R09030, EC 5.3.1.6). Catalysed by ribose 5-phosphate isomerase B: rpiB.
* 3-Hydroxy-3-(4-methylpent-3-en-1-yl)glutaryl-CoA <=> 7-Methyl-3-oxo-6-octenoyl-CoA. 3-Hydroxy-3-(4-methylpent-3-en-1-yl)glutaryl-CoA <=> 7-Methyl-3-oxo-6-octenoyl-CoA + Acetate (R08090, EC 4.1.3.4). Catalysed by hydroxymethylglutaryl-CoA lyase: IAI58_06135, IAI58_16205.
* (2E)-5-Methylhexa-2,4-dienoyl-CoA <=> 3-Hydroxy-5-methylhex-4-enoyl-CoA. (2E)-5-Methylhexa-2,4-dienoyl-CoA + H2O <=> 3-Hydroxy-5-methylhex-4-enoyl-CoA (R08093, EC 4.2.1.17). Catalysed by enoyl-CoA hydratase: IAI58_16880.
* 2-Aminoethylphosphonate <=> Phosphonoacetaldehyde. 2-Aminoethylphosphonate + Pyruvate <=> Phosphonoacetaldehyde + L-Alanine (R04152, EC 2.6.1.37). Catalysed by 2-aminoethylphosphonate-pyruvate transaminase: IAI58_00090, IAI58_18625.
* O-Phospho-L-serine <=> 3-Phosphonooxypyruvate. O-Phospho-L-serine + 2-Oxoglutarate <=> 3-Phosphonooxypyruvate + L-Glutamate (R04173, EC 2.6.1.52). Catalysed by phosphoserine aminotransferase: IAI58_11935.
* 2,3,4,5-Tetrahydrodipicolinate <=> (2S,4S)-4-Hydroxy-2,3,4,5-tetrahydrodipicolinate. 2,3,4,5-Tetrahydrodipicolinate + NAD+ + H2O <=> (2S,4S)-4-Hydroxy-2,3,4,5-tetrahydrodipicolinate + NADH + H+ (R04198, EC 1.17.1.8). Catalysed by 4-hydroxy-tetrahydrodipicolinate reductase: IAI58_01440.
* 2,3,4,5-Tetrahydrodipicolinate <=> (2S,4S)-4-Hydroxy-2,3,4,5-tetrahydrodipicolinate. 2,3,4,5-Tetrahydrodipicolinate + NADP+ + H2O <=> (2S,4S)-4-Hydroxy-2,3,4,5-tetrahydrodipicolinate + NADPH + H+ (R04199, EC 1.17.1.8). Catalysed by 4-hydroxy-tetrahydrodipicolinate reductase: IAI58_01440.
* Protoanemonin <=> cis-Acetylacrylate. Protoanemonin + H2O <=> cis-Acetylacrylate (R05510, EC 3.1.1.45). Catalysed by carboxymethylenebutenolidase: IAI58_07690, IAI58_08775, IAI58_14510.
* 2,3,4,5-Tetrahydrodipicolinate <=> N-Succinyl-2-L-amino-6-oxoheptanedioate. Succinyl-CoA + 2,3,4,5-Tetrahydrodipicolinate + H2O <=> CoA + N-Succinyl-2-L-amino-6-oxoheptanedioate (R04365, EC 2.3.1.117). Catalysed by 2,3,4,5-tetrahydropyridine-2,6-dicarboxylate N-succinyltransferase: dapD (IAI58_11735).
* N-Succinyl-LL-2,6-diaminoheptanedioate <=> N-Succinyl-2-L-amino-6-oxoheptanedioate. N-Succinyl-LL-2,6-diaminoheptanedioate + 2-Oxoglutarate <=> N-Succinyl-2-L-amino-6-oxoheptanedioate + L-Glutamate (R04475, EC 2.6.1.17). Catalysed by acetylornithine/N-succinyldiaminopimelate aminotransferase: IAI58_15075; N-succinyldiaminopimelate aminotransferase: IAI58_12350.
* cis-4-Carboxymethylenebut-2-en-4-olide <=> 2-Maleylacetate. cis-4-Carboxymethylenebut-2-en-4-olide + H2O <=> 2-Maleylacetate (R03893, EC 3.1.1.45). Catalysed by carboxymethylenebutenolidase: IAI58_07690, IAI58_08775, IAI58_14510.
* 3-Sulfocatechol <=> 2-Hydroxymuconate. 3-Sulfocatechol + Oxygen + H2O <=> 2-Hydroxymuconate + Sulfite (R07795, EC 1.13.11.2). Catalysed by catechol 2,3-dioxygenase: IAI58_02755.
* Chloroacetaldehyde <=> Chloroacetic acid. Chloroacetaldehyde + NAD+ + H2O <=> Chloroacetic acid + NADH + H+ (R05286, EC 1.2.1.3). Catalysed by aldehyde dehydrogenase (NAD+): IAI58_10050.
* Chloroacetic acid <=> Glycolate. Chloroacetic acid + H2O <=> Glycolate + Hydrochloric acid (R05287, EC 3.8.1.2, 3.8.1.3). Catalysed by 2-haloacid dehalogenase: IAI58_18765; haloacetate dehalogenase: IAI58_09710.
* trans-3-Chloro-2-propene-1-ol <=> trans-3-Chloroallyl aldehyde. trans-3-Chloro-2-propene-1-ol + NAD+ <=> trans-3-Chloroallyl aldehyde + NADH + H+ (R05233, EC 1.1.1.1). Catalysed by S-(hydroxymethyl)glutathione dehydrogenase / alcohol dehydrogenase: IAI58_19625; alcohol dehydrogenase, propanol-preferring: IAI58_02655.
* trans-3-Chloroallyl aldehyde <=> trans-3-Chloroacrylic acid. trans-3-Chloroallyl aldehyde + H2O <=> trans-3-Chloroacrylic acid + 2 H+ (R05237, EC 1.2.1.3). Catalysed by aldehyde dehydrogenase (NAD+): IAI58_10050.
* cis-3-Chloro-2-propene-1-ol <=> cis-3-Chloroallyl aldehyde. cis-3-Chloro-2-propene-1-ol + NAD+ <=> cis-3-Chloroallyl aldehyde + NADH + H+ (R05234, EC 1.1.1.1). Catalysed by S-(hydroxymethyl)glutathione dehydrogenase / alcohol dehydrogenase: IAI58_19625; alcohol dehydrogenase, propanol-preferring: IAI58_02655.
* cis-3-Chloroallyl aldehyde <=> cis-3-Chloroacrylic acid. cis-3-Chloroallyl aldehyde + H2O <=> cis-3-Chloroacrylic acid + 2 H+ (R05238, EC 1.2.1.3). Catalysed by aldehyde dehydrogenase (NAD+): IAI58_10050.
* 4-Hydroxyphthalate <=> 3-Hydroxybenzoate. 4-Hydroxyphthalate <=> 3-Hydroxybenzoate + CO2 (R05375, EC 4.1.1.55). Catalysed by 4,5-dihydroxyphthalate decarboxylase: IAI58_16225, IAI58_18390.
* 3-Vinylcatechol <=> 2-Hydroxy-6-oxoocta-2,4,7-trienoate. 3-Vinylcatechol + Oxygen <=> 2-Hydroxy-6-oxoocta-2,4,7-trienoate (R05404, EC 1.13.11.2). Catalysed by catechol 2,3-dioxygenase: IAI58_02755.
* 3-(3-Hydroxyphenyl)propanoic acid <=> 3-(2,3-Dihydroxyphenyl)propanoate. 3-(3-Hydroxyphenyl)propanoic acid + Oxygen + NADH + H+ <=> 3-(2,3-Dihydroxyphenyl)propanoate + H2O + NAD+ (R06786, EC 1.14.13.127). Catalysed by 3-(3-hydroxy-phenyl)propionate hydroxylase: IAI58_20100.
* 4-Chlorocatechol <=> 5-Chloro-2-hydroxymuconic semialdehyde. 4-Chlorocatechol + Oxygen <=> 5-Chloro-2-hydroxymuconic semialdehyde (R05406, EC 1.13.11.2). Catalysed by catechol 2,3-dioxygenase: IAI58_02755.
* cis-2-Chloro-4-carboxymethylenebut-2-en-1,4-olide <=> 2-Chloromaleylacetate. cis-2-Chloro-4-carboxymethylenebut-2-en-1,4-olide + H2O <=> 2-Chloromaleylacetate (R05511, EC 3.1.1.45). Catalysed by carboxymethylenebutenolidase: IAI58_07690, IAI58_08775, IAI58_14510.
* trans-4-Carboxymethylenebut-2-en-4-olide <=> 2-Maleylacetate. trans-4-Carboxymethylenebut-2-en-4-olide + H2O <=> 2-Maleylacetate (R06838, EC 3.1.1.45). Catalysed by carboxymethylenebutenolidase: IAI58_07690, IAI58_08775, IAI58_14510.
* D-Mannonate <=> 2-Dehydro-3-deoxy-D-gluconate. D-Mannonate <=> 2-Dehydro-3-deoxy-D-gluconate + H2O (R05606, EC 4.2.1.8). Catalysed by mannonate dehydratase: IAI58_02540.
* 2,5-Dichloro-carboxymethylenebut-2-en-4-olide <=> 2,5-Dichloro-4-oxohex-2-enedioate. 2,5-Dichloro-carboxymethylenebut-2-en-4-olide + H2O <=> 2,5-Dichloro-4-oxohex-2-enedioate (R06835, EC 3.1.1.45). Catalysed by carboxymethylenebutenolidase: IAI58_07690, IAI58_08775, IAI58_14510.
* 1-Hydroxymethylnaphthalene <=> 1-Naphthaldehyde. 1-Hydroxymethylnaphthalene + NAD+ <=> 1-Naphthaldehyde + NADH + H+ (R06917, EC 1.1.1.1). Catalysed by S-(hydroxymethyl)glutathione dehydrogenase / alcohol dehydrogenase: IAI58_19625; alcohol dehydrogenase, propanol-preferring: IAI58_02655.
* (2-Naphthyl)methanol <=> 2-Naphthaldehyde. (2-Naphthyl)methanol + NAD+ <=> 2-Naphthaldehyde + NADH + H+ (R06927, EC 1.1.1.1). Catalysed by S-(hydroxymethyl)glutathione dehydrogenase / alcohol dehydrogenase: IAI58_19625; alcohol dehydrogenase, propanol-preferring: IAI58_02655.
* Phenylacetonitrile <=> 2-Phenylacetamide. Phenylacetonitrile + H2O <=> 2-Phenylacetamide (R07854, EC 4.2.1.84). Catalysed by nitrile hydratase subunit alpha: nthA; nitrile hydratase subunit beta: nthB.
* 2-Phenylacetamide <=> Phenylacetic acid. 2-Phenylacetamide + H2O <=> Phenylacetic acid + Ammonia (R02540, EC 3.5.1.4). Catalysed by amidase: IAI58_00920, IAI58_14305, IAI58_20230.
* Bromoxynil <=> 3,5-Dibromo-4-hydroxybenzamide. Bromoxynil + H2O <=> 3,5-Dibromo-4-hydroxybenzamide (R07780, EC 4.2.1.84). Catalysed by nitrile hydratase subunit alpha: nthA; nitrile hydratase subunit beta: nthB.
* Benzonitrile <=> Benzamide. Benzonitrile + H2O <=> Benzamide (R05596, EC 4.2.1.84). Catalysed by nitrile hydratase subunit alpha: nthA; nitrile hydratase subunit beta: nthB.
* Benzamide <=> Benzoate. Benzamide + H2O <=> Benzoate + Ammonia (R05590, EC 3.5.1.4). Catalysed by amidase: IAI58_00920, IAI58_14305, IAI58_20230.
* 5-Fluoromuconolactone <=> 2-Maleylacetate. 5-Fluoromuconolactone + H2O <=> 2-Maleylacetate + Hydrofluoric acid (R08120, EC 3.1.1.45). Catalysed by carboxymethylenebutenolidase: IAI58_07690, IAI58_08775, IAI58_14510.
* 4-Fluoromuconolactone <=> 2-Maleylacetate. 4-Fluoromuconolactone + H2O <=> 2-Maleylacetate + Hydrofluoric acid (R08121, EC 3.1.1.45). Catalysed by carboxymethylenebutenolidase: IAI58_07690, IAI58_08775, IAI58_14510.
* L-Fucose <=> L-Fucono-1,5-lactone. L-Fucose + NAD+ <=> L-Fucono-1,5-lactone + NADH + H+ (R08926, EC 1.1.1.122). Catalysed by D-threo-aldose 1-dehydrogenase: IAI58_21980.
* L-Fucono-1,5-lactone <=> L-Fuconate. L-Fucono-1,5-lactone + H2O <=> L-Fuconate (R10689, EC 3.1.1.120). Catalysed by L-fucono-1,5-lactonase: IAI58_21985.
* 2-Dehydro-3-deoxy-L-fuconate <=> 2,4-Diketo-3-deoxy-L-fuconate. 2-Dehydro-3-deoxy-L-fuconate + NAD+ <=> 2,4-Diketo-3-deoxy-L-fuconate + NADH + H+ (R10690, EC 1.1.1.434). Catalysed by 2-dehydro-3-deoxy-L-fuconate 4-dehydrogenase: IAI58_01340.
* 2,3,5-Trichlorodienelactone <=> 2,3,5-Trichloromaleylacetate. 2,3,5-Trichlorodienelactone + H2O <=> 2,3,5-Trichloromaleylacetate (R09136, EC 3.1.1.45). Catalysed by carboxymethylenebutenolidase: IAI58_07690, IAI58_08775, IAI58_14510.
* 3-Chloro-2-methyldienelactone <=> 3-Chloro-2-methylmaleylacetate. 3-Chloro-2-methyldienelactone + H2O <=> 3-Chloro-2-methylmaleylacetate (R09220, EC 3.1.1.45). Catalysed by carboxymethylenebutenolidase: IAI58_07690, IAI58_08775, IAI58_14510.
* 2-Chloro-5-methyl-cis-dienelactone <=> 2-Chloro-5-methylmaleylacetate. 2-Chloro-5-methyl-cis-dienelactone + H2O <=> 2-Chloro-5-methylmaleylacetate (R09222, EC 3.1.1.45). Catalysed by carboxymethylenebutenolidase: IAI58_07690, IAI58_08775, IAI58_14510.
* D-erythro-3-Hydroxyaspartate <=> Glyoxylate + Glycine. D-erythro-3-Hydroxyaspartate <=> Glycine + Glyoxylate (R09718, EC 4.1.3.41). Catalysed by 3-hydroxy-D-aspartate aldolase: IAI58_16675.
* Methanesulfonic acid <=> Sulfite. Methanesulfonic acid + Reduced FMN + Oxygen <=> FMN + Sulfite + H2O + Formaldehyde (R10206, EC 1.14.14.34, 1.14.14.5). Catalysed by alkanesulfonate monooxygenase: IAI58_15605.

Other genes on the map:
* IAI58_21990: fucose-binding protein [K02431; EC 5.1.3.29]
* IAI58_11475: ferredoxin, 2Fe-2S [K04755]

Modules complete in this genome:
* Pentose phosphate pathway, non-oxidative phase, fructose-6P => ribose-5P (M00007)
* CAM (Crassulacean acid metabolism), dark (M00168)
* CAM (Crassulacean acid metabolism), light (M00169)
* Sulfide oxidation, sulfide => sulfur (M00985)
* Methylcitrate cycle (M00982)
